S3_minglc_871_04-11-2021 (andreas-wagner-uzh/community-assembly-2022): Methane metabolism
Organism: an organism or community that the file does not name
5 reactions.
The model file names no subsystems; reactions are grouped by the subsystem or pathway that their identifiers have in BiGG, VMH, KEGG or MetaCyc, so a group may be only a fragment of its pathway.

1. methanol:NAD+ oxidoreductase (R00605)
   NAD + meoh <-> NADH + Formaldehyde + H+  (cytosol)

2. rxn07847 (R08058)
   Formaldehyde + H4MPT -> H2O + 5,10-Methylenetetrahydromethanopterin  (cytosol)

3. (2R)-O-phospho-3-sulfolactate sulfo-lyase (R07476)
   (2R)-Phosphosulfolactate <-> Phosphoenolpyruvate + Sulfite  (cytosol)

4. Formate:NADP+ oxidoreductase (R00134)
   NADPH + CO2 + H+ -> NADP + for  (cytosol)

5. (R)-2-phospho-3-sulfolactate phosphohydrolase (R05789)
   H2O + (2R)-Phosphosulfolactate <-> Phosphate + (2R)-3-Sulfolactate  (cytosol)